Glycine, serine and threonine metabolism in Staphylococcus aureus (strain Mu50 / ATCC 700699)
Subsystem of Path2Models BMID000000141501, a genome-scale metabolic model of Staphylococcus aureus (strain Mu50 / ATCC 700699). It holds 26 reactions and 31 genes.
The model assigns no subsystems; reactions are grouped by the KEGG pathway of their KEGG reaction, so a group may be only a fragment of its pathway. Arrows are two-way because the pipeline did not curate directions.

reaction | equation | compartment | EC | gene rule | PMID
ATP:L-aspartate 4-phosphotransferase | ATP + L-aspartate(1-) <=> 4-phosphonato-L-aspartic acid(2-) + ADP | intracellular | 2.7.2.4 | SAV1327 or SAV1393 | -
L-Aspartate-4-semialdehyde:NADP+ oxidoreductase (phosphorylating) | H(+) + 4-phosphonato-L-aspartic acid(2-) + NADPH <=> L-aspartate 4-semialdehyde + NADP(+) + phosphate | intracellular | 1.2.1.11 | SAV1394 | -
L-Homoserine:NAD+ oxidoreductase | H(+) + NADH(2-) + L-aspartate 4-semialdehyde <=> L-homoserine zwitterion + NAD(+) | intracellular | 1.1.1.3 | SAV1328 | -
ATP:L-homoserine O-phosphotransferase | H(+) + O-phosphonato-L-homoserine(2-) + ADP <=> ATP + L-homoserine zwitterion | intracellular | 2.7.1.39 | SAV1330 | -
L-homoserine:NADP+ oxidoreductase | H(+) + L-aspartate 4-semialdehyde + NADPH <=> L-homoserine zwitterion + NADP(+) | intracellular | 1.1.1.3 | SAV1328 | -
p-Cumic alcohol:NADP+ oxidoreductase | H2O + betaine aldehyde + NADP(+) <=> 2 H(+) + betaine + NADPH | intracellular | 1.2.1.8 | SAV2613 | -
p-cumic alcohol:NAD+ oxidoreductase | H2O + betaine aldehyde + NAD(+) <=> 2 H(+) + NADH(2-) + betaine | intracellular | 1.2.1.3, 1.2.1.8 | SAV2613 | -
Trimethylaminoacetate:L-homosysteine S-methyltransferase | homocysteine zwitterion + betaine <=> N,N-dimethylglycine zwitterion + L-methionine zwitterion | intracellular | 2.1.1.5 | SAV0356 or SAV0357 | -
3-Phospho-D-glycerate:NAD+ 2-oxidoreductase | H(+) + NADH(2-) + 3-phospho-hydroxypyruvate <=> 3-phospho-D-glycerate + NAD(+) | intracellular | 1.1.1.95 | SAV1724 | -
2-Phospho-D-glycerate 2,3-phosphomutase | 3-phospho-D-glycerate <=> 2-phospho-D-glycerate | intracellular | 5.4.2.1, 5.4.2.4 | SAV0376 or SAV0775 or SAV0824 or SAV2416 | -
ATP:(R)-glycerate 3-phosphotransferase | H(+) + 3-phospho-D-glycerate + ADP <=> D-glycerate + ATP | intracellular | 2.7.1.31 | SAV0742 or SAV2432 | -
dihydrolipoylprotein:NAD+ oxidoreductase | H(+) + NADH(2-) + lipoylprotein <=> dihydrolipoylprotein + NAD(+) | intracellular | 1.8.1.4 | SAV1096 or SAV1518 | -
S-aminomethyldihydrolipoylprotein:(6S)-tetrahydrofolate aminomethyltransferase (ammonia-forming) | NH4(+) + dihydrolipoylprotein + (6R)-5,10-methylenetetrahydrofolate <=> (6S)-5,6,7,8-tetrahydrofolate + S(8)-aminomethyldihydrolipoylprotein | intracellular | 2.1.2.10 | SAV1537 or SAV2113 | -
glycine:lipoylprotein oxidoreductase (decarboxylating and acceptor-aminomethylating) | CO(2) + S(8)-aminomethyldihydrolipoylprotein <=> glycine + lipoylprotein | intracellular | 1.4.4.2 | SAV1535 or SAV1536 | -
L-Allothreonine acetaldehyde-lyase | glycine + acetaldehyde <=> L-allothreonine zwitterion | intracellular | 4.1.2.48, 4.1.2.49, 4.1.2.5 | SAV1315 | -
5,10-Methylenetetrahydrofolate:glycine hydroxymethyltransferase | (6R)-5,10-methylenetetrahydrofolate + H2O + glycine <=> L-serine + (6S)-5,6,7,8-tetrahydrofolate | intracellular | 2.1.2.1 | SAV2113 or SAV1537 | -
L-serine ammonia-lyase | NH4(+) + pyruvate <=> L-serine | intracellular | 4.2.1.13, 4.3.1.15, 4.3.1.17, 4.3.1.19 | SAV2530 or SAV2531 or SAV1438 or SAV2061 | -
L-serine hydro-lyase [adding 1-C-(indol-3-yl)glycerol 3-phosphate; L-tryptophan and glyceraldehyde-3-phosphate-forming] | H2O + D-glyceraldehyde 3-phosphate + L-tryptophan zwitterion <=> L-serine + (1S,2R)-1-C-(indol-3-yl)glycerol 3-phosphate(2-) | intracellular | 4.2.1.20 | SAV1372 or SAV1373 | -
L-Serine:glyoxylate aminotransferase | L-serine + glyoxylate <=> glycine + 3-hydroxypyruvate | intracellular | 2.6.1.45 | SAV2113 | -
L-threonine acetaldehyde-lyase (glycine-forming) | glycine + acetaldehyde <=> L-threonine zwitterion | intracellular | 4.1.2.48, 4.1.2.5 | SAV1315 | -
L-threonine ammonia-lyase (2-oxobutanoate-forming) | NH4(+) + 2-oxobutanoate <=> L-threonine zwitterion | intracellular | 4.3.1.19 | SAV1438 or SAV2061 | -
O-phospho-L-homoserine phosphate-lyase (adding water;L-threonine-forming) | O-phosphonato-L-homoserine(2-) + H2O <=> L-threonine zwitterion + phosphate | intracellular | 4.2.3.1, 4.2.99.2 | SAV1329 | -
Acetyl-CoA:glycine C-acetyltransferase | H(+) + CoA + L-2-amino-3-oxobutanoate <=> acetyl-CoA(4-) + glycine | intracellular | 2.3.1.29, 2.3.1.37 | SAV0550 | -
R08557 | H(+) + NADH(2-) + betaine aldehyde <=> NAD(+) + choline | intracellular | 1.1.1.-, 1.1.1.1, 1.1.99.1 | SAV2612 | -
choline:acceptor 1-oxidoreductase | choline + an oxidized electron acceptor <=> AH2 + betaine aldehyde | intracellular | 1.1.99.1 | SAV2612 | -
R08558 | H(+) + betaine aldehyde + NADPH <=> NADP(+) + choline | intracellular | 1.1.1.-, 1.1.1.1 | SAV2612 | -

Genes: SAV0376, SAV0775, SAV0824, SAV2416, SAV2612, SAV2613, SAV0742, SAV2432, SAV1724, SAV1315, SAV1327, SAV1393, SAV2113, SAV1537, SAV1438, SAV2061, SAV1329, SAV0550, SAV1394, SAV2530, SAV2531, SAV1330, SAV1535, SAV1536, SAV1328, SAV1096, SAV1518, SAV1372, SAV1373, SAV0356, SAV0357